Organism: Mus musculus
Category: Metabolic
Propagated by homology from PW034506

Description
A triglyceride (TG, triacylglycerol, TAG, or triacylglyceride) is an ester derived from glycerol and three fatty acids. Triglycerides are the main constituents of body fat in humans and other animals, as well as vegetable fat. They are also present in the blood to enable the bidirectional transference of adipose fat and blood glucose from the liver, and are a major component of human skin oils. (Wikipedia) De novo biosynthesis of triglycerides is also known as the phosphatidic acid pathway, and it is mainly associated with the liver and adipose tissue. All membrane-localized enzymes are coloured dark green in the image. First, dihydroxyacetone phosphate (or glycerone phosphate) from glycolysis is used by the cytosolic enzyme glycerol-3-phosphate dehydrogenase [NAD(+)] to synthesize sn-glycerol 3-phosphate. Second, the mitochondrial outer membrane enzyme glycerol-3-phosphate acyltransferase esterifies an acyl-group to the sn-1 position of sn-glycerol 3-phosphate to form 1-acyl-sn-glycerol 3-phosphate (lysophosphatidic acid or LPA). The next three steps are localized to the endoplasmic reticulum membrane. The enzyme 1-acyl-sn-glycerol-3-phosphate acyltransferase converts LPA into phosphatidic acid (1,2-diacyl-sn-glycerol 3-phosphate) by esterifying an acyl-group to the sn-2 position of the glycerol backbone. Next, magnesium-dependent phosphatidate phosphatase catalyzes the conversion of phosphatidic acid into diacylglycerol. Last, the enzyme diacylglycerol O-acyltransferase synthesizes triacylglycerol from diacylglycerol and a fatty acyl-CoA.

Reactions among these elements
1. Dihydroxyacetone phosphate + NADH => Glycerol 3-phosphate + NAD; catalysed by Glycerol-3-phosphate dehydrogenase [NAD(+)], cytoplasmic (Gpd1)
2. Eicosanoyl-CoA + Glycerol 3-phosphate => Coenzyme A + LysoPA(20:0/0:0); catalysed by Glycerol-3-phosphate acyltransferase (Gpam)
3. LysoPA(20:0/0:0) + Decanoyl-CoA => Coenzyme A + PA(20:0/10:0); catalysed by 1-Acyl-sn-glycerol-3-phosphate acyltransferase (Agpat2)
4. PA(20:0/10:0) + Water => DG(20:0/10:0/0:0) + Phosphate; catalysed by Phosphatidate phosphatase (Lpin1)
5. DG(20:0/10:0/0:0) + Anteisoheneicosanoyl-CoA => TG(20:0/10:0/a-21:0) + Coenzyme A; catalysed by Diacylglycerol O-acyltransferase

Proteins
Glycerol-3-phosphate dehydrogenase [NAD(+)], cytoplasmic (Gpd1, P13707); Glycerol-3-phosphate dehydrogenase [NAD(+)], cytoplasmic (Gpd1, Q5DTS5); Glycerol-3-phosphate acyltransferase; 1-acyl-sn-glycerol-3-phosphate acyltransferase

Genes in the diagram
Gpam, Agpat1, Lpin1, Dgat1

Metabolites
Anteisoheneicosanoyl-CoA; Coenzyme A; Decanoyl-CoA; DG(20:0/10:0/0:0); Dihydroxyacetone phosphate; Eicosanoyl-CoA; Glycerol 3-phosphate; Hydrogen Ion; LysoPA(20:0/0:0); NAD; NADH; PA(20:0/10:0); Phosphate; TG(20:0/10:0/a-21:0); Water

Pathway: De Novo Triacylglycerol Biosynthesis TG(20:0/10:0/a-21:0) (PW142165)